Cardiolipin Biosynthesis CL(18:1(11Z)/18:1(11Z)/20:4(5Z,8Z,11Z,14Z)/22:1(13Z)) (SMP0099587, PW100610)

Organism: Drosophila melanogaster
Category: Metabolite Pathway / Metabolic

Reactions
1. NADH + Dihydroxyacetone phosphate + Hydrogen Ion => NAD + Glycerol 3-phosphate; catalysed by Glycerol-3-phosphate dehydrogenase [NAD(+)], cytoplasmic (Gpdh)
2. Glycerol 3-phosphate + cis-Vaccenoyl-CoA => Coenzyme A + LPA(18:1(11Z)/0:0); catalysed by BcDNA.GH07066 (mino)
3. LPA(18:1(11Z)/0:0) + cis-Vaccenoyl-CoA => Coenzyme A + PA(18:1(11Z)/18:1(11Z)); catalysed by 1-acyl-sn-glycerol-3-phosphate acyltransferase (Agpat1)
4. Transport: PA(18:1(11Z)/18:1(11Z)) [Mitochondrial Outer Membrane] => PA(18:1(11Z)/18:1(11Z)) [Mitochondrial Inner Membrane]
5. Cytidine triphosphate + PA(18:1(11Z)/18:1(11Z)) => Pyrophosphate + CDP-DG(18:1(11Z)/18:1(11Z)); catalysed by Phosphatidate cytidylyltransferase (CdsA-RA); EC 2.7.7.41
6. CDP-DG(18:1(11Z)/18:1(11Z)) + Glycerol 3-phosphate => Cytidine monophosphate + PGP(18:1(11Z)/18:1(11Z)); catalysed by CDP-diacylglycerol--glycerol-3-phosphate 3-phosphatidyltransferase (PL D); EC 2.7.8.5
7. Water + PGP(18:1(11Z)/18:1(11Z)) => Phosphate + PG(18:1(11Z)/18:1(11Z)); catalysed by Phosphatidylglycerophosphatase and protein-tyrosine phosphatase 1 (PTPMT1)
8. CDP-DG(20:4(5Z,8Z,11Z,14Z)/22:1(13Z)) + PG(18:1(11Z)/18:1(11Z)) => Cytidine monophosphate + CL(18:1(11Z)/18:1(11Z)/20:4(5Z,8Z,11Z,14Z)/22:1(13Z)); catalysed by Probable cardiolipin synthase (CMP-forming) (CLS)

Linked pathways
Glycolysis via Dihydroxyacetone phosphate

Proteins
Phosphatidate cytidylyltransferase (CdsA-RA, B6IDT4); BcDNA.GH07066 (mino, Q9Y137); 1-acyl-sn-glycerol-3-phosphate acyltransferase (Agpat1, Q9VYJ4); Glycerol-3-phosphate dehydrogenase [NAD(+)], cytoplasmic (Gpdh, Q9VML0); CDP-diacylglycerol--glycerol-3-phosphate 3-phosphatidyltransferase (PL D, Q9VE36); Phosphatidylglycerophosphatase and protein-tyrosine phosphatase 1 (PTPMT1, Q9VCI6); Probable cardiolipin synthase (CMP-forming) (CLS, Q9VBN4)

Metabolites
CDP-DG(18:1(11Z)/18:1(11Z)); CDP-DG(20:4(5Z,8Z,11Z,14Z)/22:1(13Z)); CL(18:1(11Z)/18:1(11Z)/20:4(5Z,8Z,11Z,14Z)/22:1(13Z)); Coenzyme A; Cytidine monophosphate; Cytidine triphosphate; Dihydroxyacetone phosphate; Glycerol 3-phosphate; Hydrogen Ion; LPA(18:1(11Z)/0:0); NAD; NADH; PA(18:1(11Z)/18:1(11Z)); PG(18:1(11Z)/18:1(11Z)); PGP(18:1(11Z)/18:1(11Z)); Phosphate; Pyrophosphate; Water; cis-Vaccenoyl-CoA

Summary
Cardiolipin (CL) is an important component of the inner mitochondrial membrane where it constitutes about 20% of the total lipid composition. It is essential for the optimal function of numerous enzymes that are involved in mitochondrial energy metabolism (Wikipedia). Cardiolipin biosynthesis occurs mainly in the mitochondria, but there also exists an alternative synthesis route for CDP-diacylglycerol that takes place in the endoplasmic reticulum. This second route may supplement this pathway. All membrane-localized enzymes are coloured dark green in the image. First, dihydroxyacetone phosphate (or glycerone phosphate) from glycolysis is used by the cytosolic enzyme glycerol-3-phosphate dehydrogenase [NAD(+)] to synthesize sn-glycerol 3-phosphate. Second, the mitochondrial outer membrane enzyme glycerol-3-phosphate acyltransferase esterifies an acyl-group to the sn-1 position of sn-glycerol 3-phosphate to form 1-acyl-sn-glycerol 3-phosphate (lysophosphatidic acid or LPA). Third, the enzyme 1-acyl-sn-glycerol-3-phosphate acyltransferase converts LPA into phosphatidic acid (PA or 1,2-diacyl-sn-glycerol 3-phosphate) by esterifying an acyl-group to the sn-2 position of the glycerol backbone. PA is then transferred to the inner mitochondrial membrane to continue cardiolipin synthesis. Fourth, magnesium-dependent phosphatidate cytidylyltransferase catalyzes the conversion of PA into CDP-diacylglycerol. Fifth, CDP-diacylglycerol--glycerol-3-phosphate 3-phosphatidyltransferase synthesizes phosphatidylglycerophosphate (PGP). Sixth, phosphatidylglycerophosphatase and protein-tyrosine phosphatase dephosphorylates PGP to form phosphatidylglycerol (PG). Last, cardiolipin synthase catalyzes the synthesis of cardiolipin by transferring a phosphatidyl group from a second CDP-diacylglycerol to PG. It requires a divalent metal cation cofactor.

References
PMID 21676256, PMID 22409430, PMID 21985965, PMID 10731132, PMID 12537568, PMID 12537572